AGORA2 Helicobacter pylori GAM250AFi: Glutamate metabolism
Organism: Helicobacter pylori GAM250AFi
7 reactions and 8 genes.
Reactions are grouped by the subsystem they have in other AGORA2 strains.

- D-Glutamate ⇌ L-glutamate in the cytoplasm. glutamate racemase (EC 5.1.1.3), encoded by 1159039.3.1470.peg.
- ATP + L-glutamate + H+ ⇌ ADP + L-Glutamyl 1-phosphate in the cytoplasm. ATP:L-glutamate 1-phosphotransferase, encoded by HMPREF1411_RS04725 or WP_000879978.1.
- ATP + L-glutamate + Ammonium → ADP + L-glutamine + H+ + phosphate in the cytoplasm. Glutamine Synthetase (EC 6.3.1.2), encoded by 1159039.3.153_18.peg.
- L-glutamate + H+ → 4-Aminobutanoate + CO2 in the cytoplasm. Glutamate Decarboxylase (EC 4.1.1.15), encoded by HMPREF1411_RS02935 or WP_001949206.1.
- L-glutamate + H2O + NADP+ ⇌ 2-Oxoglutarate + H+ + NADPH + Ammonium in the cytoplasm. glutamate dehydrogenase (NADP) (EC 1.4.1.4), encoded by 1159039.3.1146_8.peg.
- 1-Pyrroline-5-carboxylate + 2 H2O + NAD+ → L-glutamate + H+ + NADH in the cytoplasm. 1-pyrroline-5-carboxylate dehydrogenase (EC 1.5.1.12), encoded by HMPREF1411_RS09565.
- L-Glutamate 5-semialdehyde + H2O + NAD+ → L-glutamate + 2 H+ + NADH in the cytoplasm. 1-pyrroline-5-carboxylate dehydrogenase (EC 1.5.1.12), encoded by HMPREF1411_RS09565.